Fatty acid synthesis in Staphylococcus aureus M0029
Subsystem of AGORA2 Staphylococcus aureus M0029, a genome-scale metabolic model of Staphylococcus aureus M0029, version 2.01. It holds 124 reactions and 11 genes.

1. 2-methylpropionyl-ACPmalonyl-[acyl-carrier-protein] C-acyltransferase (decarboxylating), EC 2.3.1.41
   2-methylpropionyl-ACP,isobutyryl-ACP + proton + Malonyl-[acyl-carrier protein] -> 4-methyl-3-oxo-pentanoyl-ACP + acyl carrier protein + Carbon dioxide  (cytosol)
   Genes: SWE_RS06340 and SWE_RS06335

2. 4-methyl-3-oxo-pentanoyl-ACPNADP+ oxidoreductase, EC 1.1.1.100
   4-methyl-3-oxo-pentanoyl-ACP + proton + Nicotinamide adenine dinucleotide phosphate - reduced <-> 4-methyl-3-hydroxy-pentanoyl-ACP + Nicotinamide adenine dinucleotide phosphate  (cytosol)
   Genes: SWE_RS07545

3. 3-methylbutanoyl-ACPmalonyl-[acyl-carrier-protein] C-acyltransferase (decarboxylating), EC 2.3.1.41
   3-methylbutanoyl-ACP,isovaleryl-ACP + proton + Malonyl-[acyl-carrier protein] -> 5-methyl-3-oxo-hexanoyl-ACP + acyl carrier protein + Carbon dioxide  (cytosol)
   Genes: SWE_RS06335 and SWE_RS06340

4. 5-methyl-3-oxo-hexanoyl-ACPNADP+ oxidoreductase, EC 1.1.1.100
   5-methyl-3-oxo-hexanoyl-ACP + proton + Nicotinamide adenine dinucleotide phosphate - reduced <-> 5-methyl-3-hydroxy-hexanoyl-ACP + Nicotinamide adenine dinucleotide phosphate  (cytosol)
   Genes: SWE_RS07545

5. 5-methyl-3-hydroxy-hexanoyl-ACP hydro-lyase, EC 4.2.1.59
   5-methyl-3-hydroxy-hexanoyl-ACP -> 5-methyl-trans-hex-2-enoyl-ACP + Water  (cytosol)

6. 5-methyl-trans-hex-2-enoyl-ACPNAD+ oxidoreductase (A-specific), EC 1.3.1.9
   5-methyl-trans-hex-2-enoyl-ACP + proton + Nicotinamide adenine dinucleotide - reduced -> 5-methyl-hexanoyl-ACP + Nicotinamide adenine dinucleotide  (cytosol)
   Genes: SWE_RS06465

7. 5-methyl-hexanoyl-ACPmalonyl-[acyl-carrier-protein] C-acyltransferase (decarboxylating), EC 2.3.1.41
   5-methyl-hexanoyl-ACP + proton + Malonyl-[acyl-carrier protein] -> 7-methyl-3-oxo-octanoyl-ACP + acyl carrier protein + Carbon dioxide  (cytosol)
   Genes: SWE_RS06335 and SWE_RS06340

8. 7-methyl-3-oxo-octanoyl-ACPNADP+ oxidoreductase, EC 1.1.1.100
   7-methyl-3-oxo-octanoyl-ACP + proton + Nicotinamide adenine dinucleotide phosphate - reduced <-> 7-methyl-3-hydroxy-octanoyl-ACP + Nicotinamide adenine dinucleotide phosphate  (cytosol)
   Genes: SWE_RS07545

9. 7-methyl-3-hydroxy-octanoyl-ACP hydro-lyase, EC 4.2.1.59
   7-methyl-3-hydroxy-octanoyl-ACP -> 7-methyl-trans-oct-2-enoyl-ACP + Water  (cytosol)

10. 7-methyl-trans-oct-2-enoyl-ACPNAD+ oxidoreductase (A-specific), EC 1.3.1.9
   7-methyl-trans-oct-2-enoyl-ACP + proton + Nicotinamide adenine dinucleotide - reduced -> 7-methyl-octanoyl-ACP + Nicotinamide adenine dinucleotide  (cytosol)
   Genes: SWE_RS06465

11. 7-methyl-octanoyl-ACPmalonyl-[acyl-carrier-protein] C-acyltransferase (decarboxylating), EC 2.3.1.41
   7-methyl-octanoyl-ACP + proton + Malonyl-[acyl-carrier protein] -> 9-methyl-3-oxo-decanoyl-ACP + acyl carrier protein + Carbon dioxide  (cytosol)
   Genes: SWE_RS06340 and SWE_RS06335

12. 9-methyl-3-oxo-decanoyl-ACPNADP+ oxidoreductase, EC 1.1.1.100
   9-methyl-3-oxo-decanoyl-ACP + proton + Nicotinamide adenine dinucleotide phosphate - reduced <-> 9-methyl-3-hydroxy-decanoyl-ACP + Nicotinamide adenine dinucleotide phosphate  (cytosol)
   Genes: SWE_RS07545

13. 9-methyl-3-hydroxy-decanoyl-ACP hydro-lyase, EC 4.2.1.59
   9-methyl-3-hydroxy-decanoyl-ACP -> 9-methyl-trans-dec-2-enoyl-ACP + Water  (cytosol)

14. 9-methyl-trans-dec-2-enoyl-ACPNAD+ oxidoreductase (A-specific), EC 1.3.1.9
   9-methyl-trans-dec-2-enoyl-ACP + proton + Nicotinamide adenine dinucleotide - reduced -> 9-methyl-decanoyl-ACP + Nicotinamide adenine dinucleotide  (cytosol)
   Genes: SWE_RS06465

15. 9-methyl-decanoyl-ACPmalonyl-[acyl-carrier-protein] C-acyltransferase (decarboxylating), EC 2.3.1.41
   9-methyl-decanoyl-ACP + proton + Malonyl-[acyl-carrier protein] -> 11-methyl-3-oxo-dodecanoyl-ACP + acyl carrier protein + Carbon dioxide  (cytosol)
   Genes: SWE_RS06335 and SWE_RS06340

16. 11-methyl-3-oxo-dodecanoyl-ACPNADP+ oxidoreductase, EC 1.1.1.100
   11-methyl-3-oxo-dodecanoyl-ACP + proton + Nicotinamide adenine dinucleotide phosphate - reduced <-> 11-methyl-3-hydroxy-dodecanoyl-ACP + Nicotinamide adenine dinucleotide phosphate  (cytosol)
   Genes: SWE_RS07545

17. 11-methyl-3-hydroxy-dodecanoyl-ACP hydro-lyase, EC 4.2.1.59
   11-methyl-3-hydroxy-dodecanoyl-ACP -> 11-methyl-trans-dodec-2-enoyl-ACP + Water  (cytosol)

18. 11-methyl-trans-dodec-2-enoyl-ACPNAD+ oxidoreductase (A-specific), EC 1.3.1.9
   11-methyl-trans-dodec-2-enoyl-ACP + proton + Nicotinamide adenine dinucleotide - reduced -> 11-methyl-dodecanoyl-ACP + Nicotinamide adenine dinucleotide  (cytosol)
   Genes: SWE_RS06465

19. 11-methyl-dodecanoyl-ACPmalonyl-[acyl-carrier-protein] C-acyltransferase (decarboxylating), EC 2.3.1.41
   11-methyl-dodecanoyl-ACP + proton + Malonyl-[acyl-carrier protein] -> 13-methyl-3-oxo-tetra-decanoyl-ACP + acyl carrier protein + Carbon dioxide  (cytosol)
   Genes: SWE_RS06340 and SWE_RS06335

20. 13-methyl-3-oxo-tetra-decanoyl-ACPNADP+ oxidoreductase, EC 1.1.1.100
   13-methyl-3-oxo-tetra-decanoyl-ACP + proton + Nicotinamide adenine dinucleotide phosphate - reduced <-> 13-methyl-3-hydroxy-tetra-decanoyl-ACP + Nicotinamide adenine dinucleotide phosphate  (cytosol)
   Genes: SWE_RS07545

21. 13-methyl-3-hydroxy-tetra-decanoyl-ACP hydro-lyase, EC 4.2.1.59
   13-methyl-3-hydroxy-tetra-decanoyl-ACP -> 13-methyl-trans-tetra-dec-2-enoyl-ACP + Water  (cytosol)

22. 13-methyl-trans-tetra-dec-2-enoyl-ACPNAD+ oxidoreductase (A-specific), EC 1.3.1.9
   13-methyl-trans-tetra-dec-2-enoyl-ACP + proton + Nicotinamide adenine dinucleotide - reduced -> 13-methyl-tetra-decanoyl-ACP + Nicotinamide adenine dinucleotide  (cytosol)
   Genes: SWE_RS06465

23. 13-methyl-tetra-decanoyl-ACPmalonyl-[acyl-carrier-protein] C-acyltransferase (decarboxylating), EC 2.3.1.41
   13-methyl-tetra-decanoyl-ACP + proton + Malonyl-[acyl-carrier protein] -> 15-methyl-3-oxo-hexa-decanoyl-ACP + acyl carrier protein + Carbon dioxide  (cytosol)
   Genes: SWE_RS06340 and SWE_RS06335

24. 15-methyl-3-oxo-hexa-decanoyl-ACPNADP+ oxidoreductase, EC 1.1.1.100
   15-methyl-3-oxo-hexa-decanoyl-ACP + proton + Nicotinamide adenine dinucleotide phosphate - reduced <-> 15-methyl-3-hydroxy-hexa-decanoyl-ACP + Nicotinamide adenine dinucleotide phosphate  (cytosol)
   Genes: SWE_RS07545

25. 15-methyl-3-hydroxy-hexa-decanoyl-ACP hydro-lyase, EC 4.2.1.59
   15-methyl-3-hydroxy-hexa-decanoyl-ACP -> 15-methyl-trans-hexa-dec-2-enoyl-ACP + Water  (cytosol)

26. 15-methyl-trans-hexa-dec-2-enoyl-ACPNAD+ oxidoreductase (A-specific), EC 1.3.1.9
   15-methyl-trans-hexa-dec-2-enoyl-ACP + proton + Nicotinamide adenine dinucleotide - reduced -> 15-methyl-hexa-decanoyl-ACP + Nicotinamide adenine dinucleotide  (cytosol)
   Genes: SWE_RS06465

27. 4-methyl-3-oxo-hexanoyl-ACPmalonyl-[acyl-carrier-protein] C-acyltransferase (decarboxylating), EC 2.3.1.41
   2-methylbutanoyl-ACP,2-methylbutyryl-ACP + proton + Malonyl-[acyl-carrier protein] -> 4-methyl-3-oxo-hexanoyl-ACP + acyl carrier protein + Carbon dioxide  (cytosol)
   Genes: SWE_RS06335 and SWE_RS06340

28. 4-methyl-3-oxo-hexanoyl-ACPNADP+ oxidoreductase, EC 1.1.1.100
   4-methyl-3-oxo-hexanoyl-ACP + proton + Nicotinamide adenine dinucleotide phosphate - reduced <-> 4-methyl-3-hydroxy-hexanoyl-ACP + Nicotinamide adenine dinucleotide phosphate  (cytosol)
   Genes: SWE_RS07545

29. 4-methyl-3-hydroxy-hexanoyl-ACP hydro-lyase, EC 4.2.1.59
   4-methyl-3-hydroxy-hexanoyl-ACP -> 4-methyl-trans-hex-2-enoyl-ACP + Water  (cytosol)

30. 4-methyl-trans-hex-2-enoyl-ACPNAD+ oxidoreductase (A-specific), EC 1.3.1.9
   4-methyl-trans-hex-2-enoyl-ACP + proton + Nicotinamide adenine dinucleotide - reduced -> 4-methyl-hexanoyl-ACP + Nicotinamide adenine dinucleotide  (cytosol)
   Genes: SWE_RS06465

31. 4-methyl-hexanoyl-ACPmalonyl-[acyl-carrier-protein] C-acyltransferase (decarboxylating), EC 2.3.1.41
   4-methyl-hexanoyl-ACP + proton + Malonyl-[acyl-carrier protein] -> 6-methyl-3-oxo-octanoyl-ACP + acyl carrier protein + Carbon dioxide  (cytosol)
   Genes: SWE_RS06340 and SWE_RS06335

32. 6-methyl-3-oxo-octanoyl-ACPNADP+ oxidoreductase, EC 1.1.1.100
   6-methyl-3-oxo-octanoyl-ACP + proton + Nicotinamide adenine dinucleotide phosphate - reduced <-> 6-methyl-3-hydroxy-octanoyl-ACP + Nicotinamide adenine dinucleotide phosphate  (cytosol)
   Genes: SWE_RS07545

33. 6-methyl-3-hydroxy-octanoyl-ACP hydro-lyase, EC 4.2.1.59
   6-methyl-3-hydroxy-octanoyl-ACP -> 6-methyl-trans-oct-2-enoyl-ACP + Water  (cytosol)

34. 6-methyl-trans-oct-2-enoyl-ACPNAD+ oxidoreductase (A-specific), EC 1.3.1.9
   6-methyl-trans-oct-2-enoyl-ACP + proton + Nicotinamide adenine dinucleotide - reduced -> 6-methyl-octanoyl-ACP + Nicotinamide adenine dinucleotide  (cytosol)
   Genes: SWE_RS06465

35. 6-methyl-octanoyl-ACPmalonyl-[acyl-carrier-protein] C-acyltransferase (decarboxylating), EC 2.3.1.41
   6-methyl-octanoyl-ACP + proton + Malonyl-[acyl-carrier protein] -> 8-methyl-3-oxo-decanoyl-ACP + acyl carrier protein + Carbon dioxide  (cytosol)
   Genes: SWE_RS06335 and SWE_RS06340

36. 8-methyl-3-oxo-decanoyl-ACPNADP+ oxidoreductase, EC 1.1.1.100
   8-methyl-3-oxo-decanoyl-ACP + proton + Nicotinamide adenine dinucleotide phosphate - reduced <-> 8-methyl-3-hydroxy-decanoyl-ACP + Nicotinamide adenine dinucleotide phosphate  (cytosol)
   Genes: SWE_RS07545

37. 8-methyl-3-hydroxy-decanoyl-ACP hydro-lyase, EC 4.2.1.59
   8-methyl-3-hydroxy-decanoyl-ACP -> 8-methyl-trans-dec-2-enoyl-ACP + Water  (cytosol)

38. 8-methyl-trans-dec-2-enoyl-ACPNAD+ oxidoreductase (A-specific), EC 1.3.1.9
   8-methyl-trans-dec-2-enoyl-ACP + proton + Nicotinamide adenine dinucleotide - reduced -> 8-methyl-decanoyl-ACP + Nicotinamide adenine dinucleotide  (cytosol)
   Genes: SWE_RS06465

39. 8-methyl-decanoyl-ACPmalonyl-[acyl-carrier-protein] C-acyltransferase (decarboxylating), EC 2.3.1.41
   8-methyl-decanoyl-ACP + proton + Malonyl-[acyl-carrier protein] -> 10-methyl-3-oxo-dodecanoyl-ACP + acyl carrier protein + Carbon dioxide  (cytosol)
   Genes: SWE_RS06335 and SWE_RS06340

40. 10-methyl-3-oxo-dodecanoyl-ACPNADP+ oxidoreductase, EC 1.1.1.100
   10-methyl-3-oxo-dodecanoyl-ACP + proton + Nicotinamide adenine dinucleotide phosphate - reduced <-> 10-methyl-3-hydroxy-dodecanoyl-ACP + Nicotinamide adenine dinucleotide phosphate  (cytosol)
   Genes: SWE_RS07545

41. 10-methyl-3-hydroxy-dodecanoyl-ACP hydro-lyase, EC 4.2.1.59
   10-methyl-3-hydroxy-dodecanoyl-ACP -> 10-methyl-trans-dodec-2-enoyl-ACP + Water  (cytosol)

42. 10-methyl-trans-dodec-2-enoyl-ACPNAD+ oxidoreductase (A-specific), EC 1.3.1.9
   10-methyl-trans-dodec-2-enoyl-ACP + proton + Nicotinamide adenine dinucleotide - reduced -> 10-methyl-dodecanoyl-ACP + Nicotinamide adenine dinucleotide  (cytosol)
   Genes: SWE_RS06465

43. 10-methyl-dodecanoyl-ACPmalonyl-[acyl-carrier-protein] C-acyltransferase (decarboxylating), EC 2.3.1.41
   10-methyl-dodecanoyl-ACP + proton + Malonyl-[acyl-carrier protein] -> 12-methyl-3-oxo-tetra-decanoyl-ACP + acyl carrier protein + Carbon dioxide  (cytosol)
   Genes: SWE_RS06340 and SWE_RS06335

44. 12-methyl-3-oxo-tetra-decanoyl-ACPNADP+ oxidoreductase, EC 1.1.1.100
   12-methyl-3-oxo-tetra-decanoyl-ACP + proton + Nicotinamide adenine dinucleotide phosphate - reduced <-> 12-methyl-3-hydroxy-tetra-decanoyl-ACP + Nicotinamide adenine dinucleotide phosphate  (cytosol)
   Genes: SWE_RS07545

45. 12-methyl-3-hydroxy-tetra-decanoyl-ACP hydro-lyase, EC 4.2.1.59
   12-methyl-3-hydroxy-tetra-decanoyl-ACP -> 12-methyl-trans-tetra-dec-2-enoyl-ACP + Water  (cytosol)

46. 12-methyl-trans-tetra-dec-2-enoyl-ACPNAD+ oxidoreductase (A-specific), EC 1.3.1.9
   12-methyl-trans-tetra-dec-2-enoyl-ACP + proton + Nicotinamide adenine dinucleotide - reduced -> 12-methyl-tetra-decanoyl-ACP + Nicotinamide adenine dinucleotide  (cytosol)
   Genes: SWE_RS06465

47. 12-methyl-tetra-decanoyl-ACPmalonyl-[acyl-carrier-protein] C-acyltransferase (decarboxylating), EC 2.3.1.41
   12-methyl-tetra-decanoyl-ACP + proton + Malonyl-[acyl-carrier protein] -> 14-methyl-3-oxo-hexa-decanoyl-ACP + acyl carrier protein + Carbon dioxide  (cytosol)
   Genes: SWE_RS06335 and SWE_RS06340

48. 14-methyl-3-oxo-hexa-decanoyl-ACPNADP+ oxidoreductase, EC 1.1.1.100
   14-methyl-3-oxo-hexa-decanoyl-ACP + proton + Nicotinamide adenine dinucleotide phosphate - reduced <-> 14-methyl-3-hydroxy-hexa-decanoyl-ACP + Nicotinamide adenine dinucleotide phosphate  (cytosol)
   Genes: SWE_RS07545

49. 14-methyl-3-hydroxy-hexa-decanoyl-ACP hydro-lyase, EC 4.2.1.59
   14-methyl-3-hydroxy-hexa-decanoyl-ACP -> 14-methyl-trans-hexa-dec-2-enoyl-ACP + Water  (cytosol)

50. 14-methyl-trans-hexa-dec-2-enoyl-ACPNAD+ oxidoreductase (A-specific), EC 1.3.1.9
   14-methyl-trans-hexa-dec-2-enoyl-ACP + proton + Nicotinamide adenine dinucleotide - reduced -> 14-methyl-hexa-decanoyl-ACP + Nicotinamide adenine dinucleotide  (cytosol)
   Genes: SWE_RS06465

51. acyl-CoA dehydrogenase (octanoyl-CoA), reversed, EC 1.3.8.7, 1.3.8.8
   proton + Nicotinamide adenine dinucleotide - reduced + trans-Oct-2-enoyl-CoA -> Nicotinamide adenine dinucleotide + Octanoyl-CoA (n-C8:0CoA)  (cytosol)
   Genes: SWE_RS16035 or SWE_RS13120

52. acyl-CoA dehydrogenase (decanoyl-CoA), reversed, EC 1.3.8.7, 1.3.8.8
   trans-Dec-2-enoyl-CoA + proton + Nicotinamide adenine dinucleotide - reduced -> Decanoyl-CoA (n-C10:0CoA) + Nicotinamide adenine dinucleotide  (cytosol)
   Genes: SWE_RS16035 or SWE_RS13120

53. acyl-CoA dehydrogenase (dodecanoyl-CoA), reversed, EC 1.3.8.7, 1.3.8.8
   trans-Dodec-2-enoyl-CoA + proton + Nicotinamide adenine dinucleotide - reduced -> Dodecanoyl-CoA (n-C12:0CoA) + Nicotinamide adenine dinucleotide  (cytosol)
   Genes: SWE_RS13120 or SWE_RS16035

54. acyl-CoA dehydrogenase (tetradecanoyl-CoA), reversed, EC 1.3.8.7, 1.3.8.8
   proton + Nicotinamide adenine dinucleotide - reduced + trans-Tetradec-2-enoyl-CoA -> Nicotinamide adenine dinucleotide + Tetradecanoyl-CoA (n-C14:0CoA)  (cytosol)
   Genes: SWE_RS16035 or SWE_RS13120

55. acyl-CoA dehydrogenase (hexadecanoyl-CoA), irreversible, EC 1.3.8.7, 1.3.8.8
   proton + trans-Hexadec-2-enoyl-CoA + Nicotinamide adenine dinucleotide - reduced -> Nicotinamide adenine dinucleotide + Palmitoyl-CoA (n-C16:0CoA)  (cytosol)
   Genes: SWE_RS13120 or SWE_RS16035

56. 10-methyl-trans-undec-2-enoyl-ACPNAD+ oxidoreductase (A-specific), EC 1.3.1.9
   10-methyl-trans-undec-2-enoyl-ACP + proton + Nicotinamide adenine dinucleotide - reduced -> 10-methyl-undecanoyl-ACP + Nicotinamide adenine dinucleotide  (cytosol)
   Genes: SWE_RS06465

57. 10-methyl-undecanoyl-ACPmalonyl-[acyl-carrier-protein] C-acyltransferase (decarboxylating), EC 2.3.1.41
   10-methyl-undecanoyl-ACP + proton + Malonyl-[acyl-carrier protein] -> 12-methyl-3-oxo-tridecanoyl-ACP + acyl carrier protein + Carbon dioxide  (cytosol)
   Genes: SWE_RS06335 and SWE_RS06340

58. 12-methyl-3-oxo-tridecanoyl-ACPNADP+ oxidoreductase, EC 1.1.1.100
   12-methyl-3-oxo-tridecanoyl-ACP + proton + Nicotinamide adenine dinucleotide phosphate - reduced <-> 12-methyl-3-hydroxy-tridecanoyl-ACP + Nicotinamide adenine dinucleotide phosphate  (cytosol)
   Genes: SWE_RS07545

59. 12-methyl-trans-tridec-2-enoyl-ACPNAD+ oxidoreductase (A-specific), EC 1.3.1.9
   12-methyl-trans-tridec-2-enoyl-ACP + proton + Nicotinamide adenine dinucleotide - reduced -> 12-methyl-tridecanoyl-ACP + Nicotinamide adenine dinucleotide  (cytosol)
   Genes: SWE_RS06465

60. 12-methyl-tridecanoyl-ACPmalonyl-[acyl-carrier-protein] C-acyltransferase (decarboxylating), EC 2.3.1.41
   12-methyl-tridecanoyl-ACP + proton + Malonyl-[acyl-carrier protein] -> 14-methyl-3-oxo-pentadecanoyl-ACP + acyl carrier protein + Carbon dioxide  (cytosol)
   Genes: SWE_RS06340 and SWE_RS06335

61. 14-methyl-3-oxo-pentadecanoyl-ACPNADP+ oxidoreductase, EC 1.1.1.100
   14-methyl-3-oxo-pentadecanoyl-ACP + proton + Nicotinamide adenine dinucleotide phosphate - reduced <-> 14-methyl-3-hydroxy-pentadecanoyl-ACP + Nicotinamide adenine dinucleotide phosphate  (cytosol)
   Genes: SWE_RS07545

62. 14-methyl-trans-pentadec-2-enoyl-ACPNAD+ oxidoreductase (A-specific), EC 1.3.1.9
   14-methyl-trans-pentadec-2-enoyl-ACP + proton + Nicotinamide adenine dinucleotide - reduced -> 14-methyl-pentadecanoyl-ACP + Nicotinamide adenine dinucleotide  (cytosol)
   Genes: SWE_RS06465

63. 4-methyl-trans-pent-2-enoyl-ACPNAD+ oxidoreductase (A-specific), EC 1.3.1.9
   4-methyl-trans-pent-2-enoyl-ACP + proton + Nicotinamide adenine dinucleotide - reduced -> 4-methyl-pentanoyl-ACP + Nicotinamide adenine dinucleotide  (cytosol)
   Genes: SWE_RS06465

64. 4-methyl-pentanoyl-ACPmalonyl-[acyl-carrier-protein] C-acyltransferase (decarboxylating), EC 2.3.1.41
   4-methyl-pentanoyl-ACP + proton + Malonyl-[acyl-carrier protein] -> 6-methyl-3-oxo-heptanoyl-ACP + acyl carrier protein + Carbon dioxide  (cytosol)
   Genes: SWE_RS06335 and SWE_RS06340

65. 6-methyl-3-oxo-heptanoyl-ACPNADP+ oxidoreductase, EC 1.1.1.100
   6-methyl-3-oxo-heptanoyl-ACP + proton + Nicotinamide adenine dinucleotide phosphate - reduced <-> 6-methyl-3-hydroxy-heptanoyl-ACP + Nicotinamide adenine dinucleotide phosphate  (cytosol)
   Genes: SWE_RS07545

66. 6-methyl-trans-hept-2-enoyl-ACPNAD+ oxidoreductase (A-specific), EC 1.3.1.9
   6-methyl-trans-hept-2-enoyl-ACP + proton + Nicotinamide adenine dinucleotide - reduced -> 6-methyl-heptanoyl-ACP + Nicotinamide adenine dinucleotide  (cytosol)
   Genes: SWE_RS06465

67. 6-methyl-heptanoyl-ACPmalonyl-[acyl-carrier-protein] C-acyltransferase (decarboxylating), EC 2.3.1.41
   6-methyl-heptanoyl-ACP + proton + Malonyl-[acyl-carrier protein] -> 8-methyl-3-oxo-nonanoyl-ACP + acyl carrier protein + Carbon dioxide  (cytosol)
   Genes: SWE_RS06340 and SWE_RS06335

68. 8-methyl-3-oxo-nonanoyl-ACPNADP+ oxidoreductase, EC 1.1.1.100
   8-methyl-3-oxo-nonanoyl-ACP + proton + Nicotinamide adenine dinucleotide phosphate - reduced <-> 8-methyl-3-hydroxy-nonanoyl-ACP + Nicotinamide adenine dinucleotide phosphate  (cytosol)
   Genes: SWE_RS07545

69. 8-methyl-trans-non-2-enoyl-ACPNAD+ oxidoreductase (A-specific), EC 1.3.1.9
   8-methyl-trans-non-2-enoyl-ACP + proton + Nicotinamide adenine dinucleotide - reduced -> 8-methyl-nonanoyl-ACP + Nicotinamide adenine dinucleotide  (cytosol)
   Genes: SWE_RS06465

70. 8-methyl-nonanoyl-ACPmalonyl-[acyl-carrier-protein] C-acyltransferase (decarboxylating), EC 2.3.1.41
   8-methyl-nonanoyl-ACP + proton + Malonyl-[acyl-carrier protein] -> 10-methyl-3-oxo-undecanoyl-ACP + acyl carrier protein + Carbon dioxide  (cytosol)
   Genes: SWE_RS06340 and SWE_RS06335

71. 10-methyl-3-oxo-undecanoyl-ACPNADP+ oxidoreductase, EC 1.1.1.100
   10-methyl-3-oxo-undecanoyl-ACP + proton + Nicotinamide adenine dinucleotide phosphate - reduced <-> 10-methyl-3-hydroxy-undecanoyl-ACP + Nicotinamide adenine dinucleotide phosphate  (cytosol)
   Genes: SWE_RS07545

72. 2-Methylprop-2-enoyl-CoA (2-Methylbut-2-enoyl-CoA), EC 4.2.1.17
   2-methylcrotonoyl-CoA(4-) + Water <-> (2S,3S)-3-hydroxy-2-methylbutanoyl-CoA(4-)  (cytosol)
   Genes: SWE_RS16315

73. 3-hydroxyacyl-CoA dehydrogenase (2-Methylacetoacetyl-CoA), EC 1.1.1.35
   (2S,3S)-3-hydroxy-2-methylbutanoyl-CoA(4-) + Nicotinamide adenine dinucleotide <-> 2-methylacetoacetyl-CoA(4-) + proton + Nicotinamide adenine dinucleotide - reduced  (cytosol)
   Genes: SWE_RS16315 and (SWE_RS16315 or SWE_RS13425)

74. Fatty-Acid- Coenzyme A Ligase (Tetradecanoate), EC 6.2.1.3
   ATP + Coenzyme A + tetradecanoate (n-C14:0) -> AMP + Diphosphate + Tetradecanoyl-CoA (n-C14:0CoA)  (cytosol)
   Genes: SWE_RS16055 or SWE_RS04435 or SWE_RS16325

75. C160 Fatty Acid Activation, EC 6.2.1.3
   ATP + Coenzyme A + Hexadecanoate (n-C16:0) -> AMP + Palmitoyl-CoA (n-C16:0CoA) + Diphosphate  (cytosol)
   Genes: SWE_RS16325 or SWE_RS04435 or SWE_RS16055

76. Fatty-Acid- Coenzyme A Ligase (Hexadecenoate)
   ATP + Coenzyme A + Hexadecenoate (n-C16:1) <-> AMP + Hexadecenoyl-CoA (n-C16:1CoA) + Diphosphate  (cytosol)
   Genes: SWE_RS04435 or SWE_RS16325 or SWE_RS16055

77. C180 Fatty Acid Activation, EC 6.2.1.3
   ATP + Coenzyme A + octadecanoate (n-C18:0) -> AMP + Diphosphate + Stearoyl-CoA (n-C18:0CoA)  (cytosol)
   Genes: SWE_RS16055 or SWE_RS04435 or SWE_RS16325

78. C181 Fatty Acid Activation, EC 6.2.1.3
   ATP + Coenzyme A + octadecenoate (n-C18:1) -> AMP + Octadecenoyl-CoA (n-C18:1CoA) + Diphosphate  (cytosol)
   Genes: SWE_RS16055 or SWE_RS04435 or SWE_RS16325

79. fatty-acid--CoA ligase (ANTEISO15), EC 6.2.1.3
   ATP + Coenzyme A + Fatty acid (Anteiso-C15:0) <-> fa4coa,Anteiso-C15:0 CoA Anteisopentadecanoyl-CoA + AMP + Diphosphate  (cytosol)
   Genes: SWE_RS16055 or SWE_RS04435 or SWE_RS16325

80. fatty-acid--CoA ligase (ANTEISO17), EC 6.2.1.3
   ATP + Coenzyme A + Fatty acid (Anteiso-C17:0) <-> fa12coa,Anteiso-C17:0 CoA Anteisoheptadecanoyl-CoA + AMP + Diphosphate  (cytosol)
   Genes: SWE_RS16055 or SWE_RS04435 or SWE_RS16325

81. fatty-acid--CoA ligase (ISO14), EC 6.2.1.3
   ATP + Coenzyme A + Fatty acid (Iso-C14:0) <-> AMP + fa1coa,Iso-C14:0 CoA Isotetradecanoyl-CoA + Diphosphate  (cytosol)
   Genes: SWE_RS16325 or SWE_RS04435 or SWE_RS16055

82. fatty-acid--CoA ligase (ISO15), EC 6.2.1.3
   ATP + Coenzyme A + Fatty acid (Iso-C15:0) <-> AMP + fa3coa,Iso-C15:0 CoA Isopentadecanoyl-CoA + Diphosphate  (cytosol)
   Genes: SWE_RS04435 or SWE_RS16325 or SWE_RS16055

83. fatty-acid--CoA ligase (ISO16), EC 6.2.1.3
   ATP + Coenzyme A + Fatty acid (iso-C16:0) <-> AMP + fa6coa,Iso-C16:0 CoA Isohexadecanoyl-CoA + Diphosphate  (cytosol)
   Genes: SWE_RS04435 or SWE_RS16325 or SWE_RS16055

84. fatty-acid--CoA ligase (ISO17), EC 6.2.1.3
   ATP + Coenzyme A + Fatty acid (Iso-C17:0) <-> AMP + fa11coa, Iso-C17:0 CoA Isoheptadecanoyl-CoA + Diphosphate  (cytosol)
   Genes: SWE_RS16055 or SWE_RS16325 or SWE_RS04435

85. 3-hydroxyacyl-CoA dehydrogenase (acetoacetyl-CoA), EC 1.1.1.35
   Acetoacetyl-CoA + proton + Nicotinamide adenine dinucleotide - reduced <-> (S)-3-hydroxybutanoyl-CoA(4-) + Nicotinamide adenine dinucleotide  (cytosol)
   Genes: SWE_RS16315 and (SWE_RS13425 or SWE_RS16315)

86. 3-hydroxyacyl-CoA dehydrogenase (3-oxohexanoyl-CoA), EC 1.1.1.35
   3-Oxohexanoyl-CoA + proton + Nicotinamide adenine dinucleotide - reduced <-> (S)-3-Hydroxyhexanoyl-CoA + Nicotinamide adenine dinucleotide  (cytosol)
   Genes: SWE_RS16315 and (SWE_RS16315 or SWE_RS13425)

87. 3-hydroxyacyl-CoA dehydrogenase (3-oxooctanoyl-CoA), EC 1.1.1.35
   3-Oxooctanoyl-CoA + proton + Nicotinamide adenine dinucleotide - reduced <-> (S)-3-Hydroxyoctanoyl-CoA + Nicotinamide adenine dinucleotide  (cytosol)
   Genes: (SWE_RS16315 or SWE_RS13425) and SWE_RS16315

88. 3-hydroxyacyl-CoA dehydrogenase (3-oxodecanoyl-CoA), EC 1.1.1.35
   3-Oxodecanoyl-CoA + proton + Nicotinamide adenine dinucleotide - reduced <-> (S)-3-Hydroxydecanoyl-CoA + Nicotinamide adenine dinucleotide  (cytosol)
   Genes: (SWE_RS13425 or SWE_RS16315) and SWE_RS16315

89. 3-hydroxyacyl-CoA dehydrogenase (3-oxododecanoyl-CoA), EC 1.1.1.35
   3-Oxododecanoyl-CoA + proton + Nicotinamide adenine dinucleotide - reduced <-> (S)-3-Hydroxydodecanoyl-CoA + Nicotinamide adenine dinucleotide  (cytosol)
   Genes: (SWE_RS16315 or SWE_RS13425) and SWE_RS16315

90. 3-hydroxyacyl-CoA dehydrogenase (3-oxotetradecanoyl-CoA), EC 1.1.1.35
   3-Oxotetradecanoyl-CoA + proton + Nicotinamide adenine dinucleotide - reduced <-> (S)-3-Hydroxytetradecanoyl-CoA + Nicotinamide adenine dinucleotide  (cytosol)
   Genes: SWE_RS16315 and (SWE_RS13425 or SWE_RS16315)

91. 3-hydroxyacyl-CoA dehydrogenase (3-oxohexadecanoyl-CoA), EC 1.1.1.35
   3-oxopalmitoyl-CoA(4-) + proton + Nicotinamide adenine dinucleotide - reduced <-> (S)-3-Hydroxyhexadecanoyl-CoA + Nicotinamide adenine dinucleotide  (cytosol)
   Genes: (SWE_RS16315 or SWE_RS13425) and SWE_RS16315

92. 3-hydroxyadipyl-CoA dehydrogenase (NADH), EC 1.1.1.35
   (3S)-3-Hydroxyadipyl-CoA + Nicotinamide adenine dinucleotide -> proton + Nicotinamide adenine dinucleotide - reduced + 3-Oxoadipyl-CoA  (cytosol)
   Genes: (SWE_RS13425 or SWE_RS16315) and SWE_RS16315

93. beta-ketoacyl-ACP synthase, EC 2.3.1.41
   Acetyl-ACP + proton + Malonyl-[acyl-carrier protein] -> acyl carrier protein + Acetoacetyl-ACP + Carbon dioxide  (cytosol)
   Genes: SWE_RS06340 and SWE_RS06335

94. 3-oxoacyl-[acyl-carrier-protein] reductase (n-C4:0), EC 1.1.1.100
   Acetoacetyl-ACP + proton + Nicotinamide adenine dinucleotide phosphate - reduced <-> (3R)-3-Hydroxyacyl-[acyl-carrier protein] + Nicotinamide adenine dinucleotide phosphate  (cytosol)
   Genes: SWE_RS07545

95. 3-hydroxyacyl-[acyl-carrier-protein] dehydratase (n-C4:0), EC 4.2.1.59
   (3R)-3-Hydroxyacyl-[acyl-carrier protein] -> But-2-enoyl-[acyl-carrier protein] + Water  (cytosol)

96. enoyl-[acyl-carrier-protein] reductase (NADH) (n-C4:0), EC 1.3.1.9
   But-2-enoyl-[acyl-carrier protein] + proton + Nicotinamide adenine dinucleotide - reduced -> Butyryl-ACP (n-C4:0ACP) + Nicotinamide adenine dinucleotide  (cytosol)
   Genes: SWE_RS06465

97. 3-oxoacyl-[acyl-carrier-protein] synthase (n-C6:0), EC 2.3.1.41
   Butyryl-ACP (n-C4:0ACP) + proton + Malonyl-[acyl-carrier protein] -> 3-Oxohexanoyl-[acyl-carrier protein] + acyl carrier protein + Carbon dioxide  (cytosol)
   Genes: SWE_RS06335 and SWE_RS06340

98. 3-oxoacyl-[acyl-carrier-protein] reductase (n-C6:0), EC 1.1.1.100
   3-Oxohexanoyl-[acyl-carrier protein] + proton + Nicotinamide adenine dinucleotide phosphate - reduced <-> (R)-3-Hydroxyhexanoyl-[acyl-carrier protein] + Nicotinamide adenine dinucleotide phosphate  (cytosol)
   Genes: SWE_RS07545

99. 3-hydroxyacyl-[acyl-carrier-protein] dehydratase (n-C6:0), EC 4.2.1.59
   (R)-3-Hydroxyhexanoyl-[acyl-carrier protein] -> Water + trans-Hex-2-enoyl-[acyl-carrier protein]  (cytosol)

100. enoyl-[acyl-carrier-protein] reductase (NADH) (n-C6:0), EC 1.3.1.9
   proton + Nicotinamide adenine dinucleotide - reduced + trans-Hex-2-enoyl-[acyl-carrier protein] -> Hexanoyl-ACP (n-C6:0ACP) + Nicotinamide adenine dinucleotide  (cytosol)
   Genes: SWE_RS06465

101. 3-oxoacyl-[acyl-carrier-protein] synthase (n-C8:0), EC 2.3.1.41
   proton + Hexanoyl-ACP (n-C6:0ACP) + Malonyl-[acyl-carrier protein] -> 3-Oxooctanoyl-[acyl-carrier protein] + acyl carrier protein + Carbon dioxide  (cytosol)
   Genes: SWE_RS06335 and SWE_RS06340

102. 3-oxoacyl-[acyl-carrier-protein] reductase (n-C8:0), EC 1.1.1.100
   3-Oxooctanoyl-[acyl-carrier protein] + proton + Nicotinamide adenine dinucleotide phosphate - reduced <-> (R)-3-Hydroxyoctanoyl-[acyl-carrier protein] + Nicotinamide adenine dinucleotide phosphate  (cytosol)
   Genes: SWE_RS07545

103. 3-hydroxyacyl-[acyl-carrier-protein] dehydratase (n-C8:0), EC 4.2.1.59
   (R)-3-Hydroxyoctanoyl-[acyl-carrier protein] -> Water + trans-Oct-2-enoyl-[acyl-carrier protein]  (cytosol)

104. enoyl-[acyl-carrier-protein] reductase (NADH) (n-C8:0), EC 1.3.1.9
   proton + Nicotinamide adenine dinucleotide - reduced + trans-Oct-2-enoyl-[acyl-carrier protein] -> Nicotinamide adenine dinucleotide + Octanoyl-ACP (n-C8:0ACP)  (cytosol)
   Genes: SWE_RS06465

105. 3-oxoacyl-[acyl-carrier-protein] synthase (n-C10:0), EC 2.3.1.41
   proton + Malonyl-[acyl-carrier protein] + Octanoyl-ACP (n-C8:0ACP) -> 3-Oxodecanoyl-[acyl-carrier protein] + acyl carrier protein + Carbon dioxide  (cytosol)
   Genes: SWE_RS06335 and SWE_RS06340

106. 3-oxoacyl-[acyl-carrier-protein] reductase (n-C10:0), EC 1.1.1.100
   3-Oxodecanoyl-[acyl-carrier protein] + proton + Nicotinamide adenine dinucleotide phosphate - reduced <-> (R)-3-Hydroxydecanoyl-[acyl-carrier protein] + Nicotinamide adenine dinucleotide phosphate  (cytosol)
   Genes: SWE_RS07545

107. 3-hydroxyacyl-[acyl-carrier-protein] dehydratase (n-C10:0), EC 4.2.1.59
   (R)-3-Hydroxydecanoyl-[acyl-carrier protein] -> Water + trans-Dec-2-enoyl-[acyl-carrier protein]  (cytosol)

108. enoyl-[acyl-carrier-protein] reductase (NADH) (n-C10:0), EC 1.3.1.9
   proton + Nicotinamide adenine dinucleotide - reduced + trans-Dec-2-enoyl-[acyl-carrier protein] -> Decanoyl-ACP (n-C10:0ACP) + Nicotinamide adenine dinucleotide  (cytosol)
   Genes: SWE_RS06465

109. 3-oxoacyl-[acyl-carrier-protein] synthase (n-C12:0), EC 2.3.1.41
   Decanoyl-ACP (n-C10:0ACP) + proton + Malonyl-[acyl-carrier protein] -> 3-Oxododecanoyl-[acyl-carrier protein] + acyl carrier protein + Carbon dioxide  (cytosol)
   Genes: SWE_RS06340 and SWE_RS06335

110. 3-oxoacyl-[acyl-carrier-protein] reductase (n-C12:0), EC 1.1.1.100
   3-Oxododecanoyl-[acyl-carrier protein] + proton + Nicotinamide adenine dinucleotide phosphate - reduced <-> (R)-3-Hydroxydodecanoyl-[acyl-carrier protein] + Nicotinamide adenine dinucleotide phosphate  (cytosol)
   Genes: SWE_RS07545

111. 3-hydroxyacyl-[acyl-carrier-protein] dehydratase (n-C12:0), EC 4.2.1.59
   (R)-3-Hydroxydodecanoyl-[acyl-carrier protein] -> Water + trans-Dodec-2-enoyl-[acyl-carrier protein]  (cytosol)

112. enoyl-[acyl-carrier-protein] reductase (NADH) (n-C12:0), EC 1.3.1.9
   proton + Nicotinamide adenine dinucleotide - reduced + trans-Dodec-2-enoyl-[acyl-carrier protein] -> Dodecanoyl-ACP (n-C12:0ACP) + Nicotinamide adenine dinucleotide  (cytosol)
   Genes: SWE_RS06465

113. 3-oxoacyl-[acyl-carrier-protein] synthase (n-C14:0), EC 2.3.1.41
   Dodecanoyl-ACP (n-C12:0ACP) + proton + Malonyl-[acyl-carrier protein] -> 3-Oxotetradecanoyl-[acyl-carrier protein] + acyl carrier protein + Carbon dioxide  (cytosol)
   Genes: SWE_RS06335 and SWE_RS06340

114. 3-oxoacyl-[acyl-carrier-protein] reductase (n-C14:0), EC 1.1.1.100
   3-Oxotetradecanoyl-[acyl-carrier protein] + proton + Nicotinamide adenine dinucleotide phosphate - reduced <-> (R)-3-Hydroxytetradecanoyl-[acyl-carrier protein] + Nicotinamide adenine dinucleotide phosphate  (cytosol)
   Genes: SWE_RS07545

115. 3-hydroxyacyl-[acyl-carrier-protein] dehydratase (n-C14:0), EC 4.2.1.59
   (R)-3-Hydroxytetradecanoyl-[acyl-carrier protein] -> Water + trans-Tetradec-2-enoyl-[acyl-carrier protein]  (cytosol)

116. enoyl-[acyl-carrier-protein] reductase (NADH) (n-C14:0), EC 1.3.1.9
   proton + Nicotinamide adenine dinucleotide - reduced + trans-Tetradec-2-enoyl-[acyl-carrier protein] -> Myristoyl-ACP (n-C14:0ACP) + Nicotinamide adenine dinucleotide  (cytosol)
   Genes: SWE_RS06465

117. 3-oxoacyl-[acyl-carrier-protein] synthase (n-C16:0), EC 2.3.1.41
   proton + Malonyl-[acyl-carrier protein] + Myristoyl-ACP (n-C14:0ACP) -> 3-Oxohexadecanoyl-[acyl-carrier protein] + acyl carrier protein + Carbon dioxide  (cytosol)
   Genes: SWE_RS06340 and SWE_RS06335

118. 3-oxoacyl-[acyl-carrier-protein] reductase (n-C16:0), EC 1.1.1.100
   3-Oxohexadecanoyl-[acyl-carrier protein] + proton + Nicotinamide adenine dinucleotide phosphate - reduced <-> R-3-hydroxypalmitoyl-[acyl-carrier protein] + Nicotinamide adenine dinucleotide phosphate  (cytosol)
   Genes: SWE_RS07545

119. 3-hydroxyacyl-[acyl-carrier-protein] dehydratase (n-C16:0), EC 4.2.1.59
   R-3-hydroxypalmitoyl-[acyl-carrier protein] -> Water + trans-Hexadec-2-enoyl-[acyl-carrier protein]  (cytosol)

120. enoyl-[acyl-carrier-protein] reductase (NADH) (n-C16:0), EC 1.3.1.9
   proton + Nicotinamide adenine dinucleotide - reduced + trans-Hexadec-2-enoyl-[acyl-carrier protein] -> Nicotinamide adenine dinucleotide + Palmitoyl-ACP (n-C16:0ACP)  (cytosol)
   Genes: SWE_RS06465

121. 3-oxoacyl-[acyl-carrier-protein] synthase (n-C18:0), EC 2.3.1.41
   proton + Malonyl-[acyl-carrier protein] + Palmitoyl-ACP (n-C16:0ACP) -> 3-Oxooctadecanoyl-[acyl-carrier protein] + acyl carrier protein + Carbon dioxide  (cytosol)
   Genes: SWE_RS06335 and SWE_RS06340

122. 3-oxoacyl-[acyl-carrier-protein] reductase (n-C18:0), EC 1.1.1.100
   3-Oxooctadecanoyl-[acyl-carrier protein] + proton + Nicotinamide adenine dinucleotide phosphate - reduced <-> (R)-3-Hydroxyoctadecanoyl-[acyl-carrier protein] + Nicotinamide adenine dinucleotide phosphate  (cytosol)
   Genes: SWE_RS07545

123. 3-hydroxyacyl-[acyl-carrier-protein] dehydratase (n-C18:0), EC 4.2.1.59
   (R)-3-Hydroxyoctadecanoyl-[acyl-carrier protein] -> Water + trans-octadec-2-enoyl-[acyl-carrier protein]  (cytosol)

124. enoyl-[acyl-carrier-protein] reductase (NADH) (n-C18:0), EC 1.3.1.9
   proton + Nicotinamide adenine dinucleotide - reduced + trans-octadec-2-enoyl-[acyl-carrier protein] -> Nicotinamide adenine dinucleotide + Octadecanoyl-ACP (n-C18:0ACP)  (cytosol)
   Genes: SWE_RS06465